One subsystem of Path2Models BMID000000142245, a genome-scale metabolic model of Chlamydia trachomatis IU824: 12 reactions and 16 genes.
The model assigns no subsystems; reactions are grouped by the KEGG pathway of their KEGG reaction, so a group may be only a fragment of its pathway. Arrows are two-way because the pipeline did not curate directions.

1. R05146, EC 2.3.1.-
   (KDO)2-(lauroyl)-lipid IVA + holo-[acyl-carrier protein] <-> a dodecanoyl-[acp] + (KDO)2-lipid IVA  (intracellular)
   Genes: BN197_0101 or MetaCyc_GJU4_11_MONOMER

2. CMP-3-deoxy-D-manno-oct-2-ulosonate:(KDO)-lipid IVA 3-deoxy-D-manno-oct-2-ulosonate transferase, EC 2.4.99.13
   H(+) + CMP + (KDO)2-lipid IVA <-> (KDO)-lipid IVA + CMP-3-deoxy-D-manno-octulosonate  (intracellular)
   Genes: BN197_2071 or MetaCyc_GJU4_219_MONOMER

3. CTP:3-deoxy-D-manno-octulosonate cytidylyltransferase, EC 2.7.7.38
   H(+) + diphosphate(3-) + CMP-3-deoxy-D-manno-octulosonate <-> CTP(3-) + 3-deoxy-D-manno-octulosonate  (intracellular)
   Genes: BN197_1811 or MetaCyc_GJU4_191_MONOMER

4. 3-Deoxy-D-manno-octulosonate-8-phosphate 8-phosphohydrolase, EC 3.1.3.45
   phosphate + 3-deoxy-D-manno-octulosonate <-> 8-phosphonato-3-deoxy-D-manno-oct-2-ulosonate(3-) + H2O  (intracellular)

5. phosphoenolpyruvate:D-arabinose-5-phosphate C-(1-carboxyvinyl)transferase (phosphate-hydrolysing, 2-carboxy-2-oxoethyl-forming), EC 2.5.1.55, 4.1.2.16
   D-arabinose 5-phosphate + H2O + phosphoenolpyruvate <-> 8-phosphonato-3-deoxy-D-manno-oct-2-ulosonate(3-) + phosphate  (intracellular)
   Genes: BN197_6651 or MetaCyc_GJU4_691_MONOMER

6. CMP-3-deoxy-D-manno-oct-2-ulosonate:lipid IVA 3-deoxy-D-manno-oct-2-ulosonate transferase, EC 2.4.99.12
   H(+) + (KDO)-lipid IVA + CMP <-> lipid IVA(4-) + CMP-3-deoxy-D-manno-octulosonate  (intracellular)
   Genes: BN197_2071 or MetaCyc_GJU4_219_MONOMER

7. ATP:2,3,2',3'-tetrakis(3-hydroxytetradecanoyl)-D-glucosaminyl-beta-D-1,6-glucosaminyl-alpha-phosphate 4-O'-phosphotransferase, EC 2.7.1.130
   H(+) + lipid IVA(4-) + ADP <-> lipid A disaccharide + ATP  (intracellular)
   Genes: BN197_4061 or MetaCyc_GJU4_424_MONOMER

8. UDP-2,3-bis(3-hydroxytetradecanoyl)glucosamine:2,3-bis-(3-hydroxytetradecanoyl)-alpha-D-glucosaminyl-1-phosphate 2,3-bis(3-hydroxytetradecanoyl)-glucosaminyltransferase, EC 2.4.1.182
   H(+) + lipid A disaccharide + UDP <-> UDP-2,3-bis(3-hydroxytetradecanoyl)-D-glucosamine(2-) + lipid X(2-)  (intracellular)
   Genes: BN197_4151 or MetaCyc_GJU4_433_MONOMER

9. UDP-2,3-bis[(3R)-3-hydroxymyristoyl]-alpha-D-glucosamine 2,3-bis[(3R)-3-hydroxymyristoyl]-beta-D-glucosaminyl 1-phosphate phosphohydrolase, EC 3.6.1.54
   2 H(+) + lipid X(2-) + UMP(2-) <-> UDP-2,3-bis(3-hydroxytetradecanoyl)-D-glucosamine(2-) + H2O  (intracellular)

10. (3R)-3-hydroxymyristoyl-[acyl-carrier protein]:UDP-3-O-[(3R)-3-hydroxymyristoyl]-alpha-D-glucosamine N-acetyltransferase, EC 2.3.1.191
   UDP-2,3-bis(3-hydroxytetradecanoyl)-D-glucosamine(2-) + holo-[acyl-carrier protein] <-> (3R)-3-Hydroxytetradecanoyl-[acyl-carrier protein] + UDP-3-O-[(3R)-3-hydroxytetradecanoyl]-D-glucosamine(1-)  (intracellular)
   Genes: BN197_2431

11. (R)-3-Hydroxytetradecanoly-[acyl-carrier-protein]:UDP-N-acetyl-glucosamine 3-O-(3-hydroxytetradecanoyl)transferase, EC 2.3.1.129
   UDP-3-O-[(3R)-3-hydroxytetradecanoyl]-N-acetyl-alpha-D-glucosamine + holo-[acyl-carrier protein] <-> (3R)-3-Hydroxytetradecanoyl-[acyl-carrier protein] + UDP-N-acetyl-alpha-D-glucosamine(2-)  (intracellular)
   Genes: BN197_5391

12. UDP-3-O-[(3R)-3-hydroxymyristoyl]-N-acetylglucosamine amidohydrolase, EC 3.5.1.108
   H2O + UDP-3-O-[(3R)-3-hydroxytetradecanoyl]-N-acetyl-alpha-D-glucosamine <-> UDP-3-O-[(3R)-3-hydroxytetradecanoyl]-D-glucosamine(1-) + acetate  (intracellular)
   Genes: BN197_5411 or MetaCyc_GJU4_564_MONOMER

Subsystem: Lipopolysaccharide biosynthesis